Phosphatidylcholine Biosynthesis PC(20:0/22:1(13Z)) (SMP0087034, PW088053)

Organism: Rattus norvegicus
Category: Metabolite Pathway / Metabolic
Propagated by homology from PW015455

Description
Phosphatidylcholines (PC) are a class of phospholipids that incorporate a phosphocholine headgroup into a diacylglycerol backbone. They are the most abundant phospholipid in eukaryotic cell membranes and has both structural and signalling roles. In eukaryotes, there exist two phosphatidylcholine biosynthesis pathways: the Kennedy pathway and the methylation pathway. The Kennedy pathway begins with the direct phosphorylation of free choline into phosphocholine followed by conversion into CDP-choline and subsequently phosphatidylcholine. It is the major synthesis route in animals. The methylation pathway involves the 3 successive methylations of phosphatidylethanolamine to form phosphatidylcholine. The first reaction of the Kennedy pathway involves the cytosol-localized enzyme choline/ethanolamine kinase catalyzing the conversion of choline into phosphocholine. Second, choline-phosphate cytidylyltransferase, localized to the endoplasmic reticulum membrane, catalyzes the conversion of phosphocholine to CDP-choline. Last, choline/ethanolaminephosphotransferase catalyzes phosphatidylcholine biosynthesis from CDP-choline. It requires either magnesium or manganese ions as cofactors. A parallel Kennedy pathway forms phosphatidylethanolamine from ethanolamine - the only difference being a different enzyme, ethanolamine-phosphate cytidylyltransferase, catalyzing the second step. Phosphatidylethanolamine is also synthesized from phosphatidylserine in the mitochondrial membrane by phosphatidylserine decarboxylase. Phosphatidylethanolamine funnels into the methylation pathway in which phosphatidylethanolamine N-methyltransferase (PEMT) then catalyzes three sequential N-methylation steps to convert phosphatidylethanolamine to phosphatidylcholine. PEMT uses S-adenosyl-L-methionine as a methyl donor.

Proteins
Phosphatidylethanolamine N-methyltransferase (Pemt, Q08388); Phosphatidylserine decarboxylase proenzyme, mitochondrial (Pisd, D3ZAW2); Choline-phosphate cytidylyltransferase A (Pcyt1a, P19836); Ethanolamine-phosphate cytidylyltransferase (Pcyt2, O88637); Choline kinase alpha (Chka, Q01134); Cholinephosphotransferase 1 (Chpt1, Q66H21)

Metabolites
Adenosine diphosphate; Adenosine triphosphate; CDP-Choline; CDP-Ethanolamine; Carbon dioxide; Choline; Cytidine monophosphate; Cytidine triphosphate; DG(20:0/22:1(13Z)/0:0); Ethanolamine; Hydrogen Ion; O-Phosphoethanolamine; PC(20:0/22:1(13Z)); PE(20:0/22:1(13Z)); PE-NMe(20:0/22:1(13Z)); PE-NMe2(20:0/22:1(13Z)); PS(20:0/22:1(13Z)); Phosphorylcholine; Pyrophosphate; S-Adenosylhomocysteine; S-Adenosylmethionine

Reactions and transport
1. PS(20:0/22:1(13Z)) => PE(20:0/22:1(13Z)) + Carbon dioxide; enzyme: Phosphatidylserine decarboxylase proenzyme, mitochondrial (Pisd)
2. Transport: PE(20:0/22:1(13Z)) [Mitochondrial Inner Membrane] => PE(20:0/22:1(13Z)) [Mitochondrial membrane]
3. Transport: PE(20:0/22:1(13Z)) [Endoplasmic Reticulum Membrane] => PE(20:0/22:1(13Z)) [Mitochondrial membrane]
4. PE(20:0/22:1(13Z)) + S-Adenosylmethionine => S-Adenosylhomocysteine + PE-NMe(20:0/22:1(13Z)); enzyme: Phosphatidylethanolamine N-methyltransferase (Pemt)
5. PE-NMe(20:0/22:1(13Z)) + S-Adenosylmethionine => S-Adenosylhomocysteine + PE-NMe2(20:0/22:1(13Z)); enzyme: Phosphatidylethanolamine N-methyltransferase (Pemt); EC 2.1.1.71
6. PE-NMe2(20:0/22:1(13Z)) + S-Adenosylmethionine => S-Adenosylhomocysteine + PC(20:0/22:1(13Z)); enzyme: Phosphatidylethanolamine N-methyltransferase (Pemt); EC 2.1.1.71
7. Transport: PC(20:0/22:1(13Z)) [Endoplasmic Reticulum Membrane] => PC(20:0/22:1(13Z)) [Mitochondrial membrane]
8. Ethanolamine + Adenosine triphosphate => Adenosine diphosphate + Hydrogen Ion + O-Phosphoethanolamine; enzyme: Choline/ethanolamine kinase (Chka); EC 2.7.1.82
9. Cytidine triphosphate + O-Phosphoethanolamine => CDP-Ethanolamine + Pyrophosphate; enzyme: Ethanolamine-phosphate cytidylyltransferase (Pcyt2); EC 2.7.7.14
10. CDP-Ethanolamine + DG(20:0/22:1(13Z)/0:0) => Cytidine monophosphate + PE(20:0/22:1(13Z)); enzyme: Cholinephosphotransferase 1 (Chpt1)
11. Choline + Adenosine triphosphate => Adenosine diphosphate + Phosphorylcholine; enzyme: Choline/ethanolamine kinase (Chka)
12. Cytidine triphosphate + Phosphorylcholine => CDP-Choline + Pyrophosphate; enzyme: Choline-phosphate cytidylyltransferase (Pcyt1a); EC 2.7.7.15
13. DG(20:0/22:1(13Z)/0:0) + CDP-Choline => Cytidine monophosphate + Hydrogen Ion + PC(20:0/22:1(13Z)); enzyme: Cholinephosphotransferase 1 (Chpt1)

References
PMID 10493918, PMID 15489334, PMID 22673903, PMID 2166941, PMID 8381041